Ubiquinone and other terpenoid-quinone biosynthesis in Flavonifractor sp. An9
Subsystem of 1965664.0 (lanl/friendlyNets), a genome-scale metabolic model of Flavonifractor sp. An9. It holds 11 reactions and 4 genes.
The model file names no subsystems; reactions are grouped by the subsystem or pathway that their identifiers have in BiGG, VMH, KEGG or MetaCyc, so a group may be only a fragment of its pathway.

- 2-Oxoglutarate + L-Tyrosine <=> L-Glutamate + p-hydroxyphenylpyruvate in the cytosol. L-Tyrosine:2-oxoglutarate aminotransferase (EC 2.6.1.1, 2.6.1.5, 2.6.1.57), encoded by WP_087399793.1 or WP_087188691.1 or WP_087398694.1 or WP_087398576.1.
- Chorismate => 4-Hydroxybenzoate + Pyruvate in the cytosol. chorismate pyruvate-lyase (4-hydroxybenzoate-forming) (EC 4.1.3.40), no gene assigned.
- 4-Hydroxybenzoate + Farnesylfarnesylgeraniol => 3-Octaprenyl-4-hydroxybenzoate + PPi + H+ in the cytosol. all-trans-octaprenyl-diphosphate:4-hydroxybenzoate 3-octaprenyltransferase (EC 2.5.1.-, 2.5.1.39), no gene assigned.
- Chorismate => Isochorismate in the cytosol. Chorismate hydroxymutase (EC 5.4.4.2, 5.4.99.6), no gene assigned.
- Isochorismate + 2-Oxoglutarate + H+ => CO2 + 2-Succinyl-5-enolpyruvyl-6-hydroxy-3-cyclohexene-1-carboxylate in the cytosol. 2-succinyl-5-enolpyruvyl-6-hydroxy-3-cyclohexene-1-carboxylate synthase (EC 2.2.1.9), no gene assigned.
- 2-Succinyl-5-enolpyruvyl-6-hydroxy-3-cyclohexene-1-carboxylate => SHCHC + Pyruvate in the cytosol. 2-succinyl-6-hydroxy-2,4-cyclohexadiene-1-carboxylate synthase (EC 4.2.99.20), no gene assigned.
- SHCHC => H2O + Succinylbenzoate in the cytosol. (1R,6R)-6-hydroxy-2-succinylcyclohexa-2,4-diene-1-carboxylate hydrolyase (2-succinylbenzoate-forming) (EC 4.2.1.113), no gene assigned.
- Succinylbenzoate + ATP + CoA => PPi + AMP + H+ + Succinylbenzoyl-CoA in the cytosol. O-Succinylbenzoate:CoA ligase (AMP-forming) (EC 6.2.1.26), no gene assigned.
- 2-Octaprenyl-6-methoxyphenol + NADPH + O2 => H2O + NADP + H+ + 2-Octaprenyl-6-methoxy-1,4-benzoquinone in the cytosol. rxn03396 (EC 1.14.13.-), no gene assigned.
- 2-Octaprenyl-6-methoxy-1,4-benzoquinone + S-Adenosyl-L-methionine => 2-Octaprenyl-3-methyl-6-methoxy-1,4-benzoquinone + S-Adenosyl-homocysteine + H+ in the cytosol. rxn03397_c0 (EC 2.1.1.201), no gene assigned.
- NADPH + O2 + H+ + 2-Octaprenyl-3-methyl-6-methoxy-1,4-benzoquinone => 2-Octaprenyl-3-methyl-5-hydroxy-6-methoxy-1,4-benzoquinone + H2O + NADP in the cytosol. 2-Octaprenyl-3-methyl-6-methoxy-1,4-benzoquinone ,NADPH2:oxygen oxidoreductase (EC 1.14.13.-), no gene assigned.